Path2Models BMID000000141587: Ubiquinone and other terpenoid-quinone biosynthesis
Organism: Corynebacterium diphtheriae (strain BH8)
14 reactions and 15 genes.
The model assigns no subsystems; reactions are grouped by the KEGG pathway of their KEGG reaction, so a group may be only a fragment of its pathway. Arrows are two-way because the pipeline did not curate directions.

reaction | equation | compartment | EC | gene rule | PMID
MNXR32993_i: 4-(2-carboxyphenyl)-4-oxobutanoyl-CoA dehydratase (cyclizing) | H2O + 1,4-dihydroxy-2-naphthoyl-CoA(4-) <=> H(+) + 4-(2'-carboxyphenyl)-4-oxobutyryl-CoA | intracellular | 4.1.3.36 | CDBH8_0360 or MetaCyc_GHAI_373_MONOMER | -
MNXR33936_i: O-Succinylbenzoate:CoA ligase (AMP-forming) | diphosphate(3-) + AMP + 4-(2'-carboxyphenyl)-4-oxobutyryl-CoA <=> CoA + 2-succinatobenzoate + ATP | intracellular | 6.2.1.26 | CDBH8_0359 or MetaCyc_GHAI_372_MONOMER | -
MNXR4945_i: (1R,6R)-6-hydroxy-2-succinylcyclohexa-2,4-diene-1-carboxylate hydrolyase (2-succinylbenzoate-forming) | 2-succinatobenzoate + H2O <=> (1R,6R)-2-(3-carboxylatopropanoyl)-6-hydroxycyclohexa-2,4-diene-1-carboxylate | intracellular | 4.2.1.113 | CDBH8_0361 or MetaCyc_GHAI_374_MONOMER | -
MNXR57288_i: 2-succinyl-6-hydroxy-2,4-cyclohexadiene-1-carboxylate synthase | (1R,6R)-2-(3-carboxylatopropanoyl)-6-hydroxycyclohexa-2,4-diene-1-carboxylate + pyruvate <=> 2-succinyl-5-enolpyruvyl-6-hydroxy-3-cyclohexene-1-carboxylate | intracellular | 4.2.99.20 | - | -
MNXR57284_i: 2-succinyl-5-enolpyruvyl-6-hydroxy-3-cyclohexene-1-carboxylate synthase | H(+) + 2-oxoglutarate + isochorismate(2-) <=> CO(2) + 2-succinyl-5-enolpyruvyl-6-hydroxy-3-cyclohexene-1-carboxylate | intracellular | 2.2.1.9 | CDBH8_0362 or MetaCyc_GHAI_375_MONOMER | -
MNXR59899_i: all-trans-polyprenyl diphosphate:1,4-dihydroxy-2-naphthoate polyprenyltransferase | 1,4-dihydroxy-2-naphthoate + all-trans-Octaprenyl diphosphate <=> diphosphate(3-) + CO(2) + 2-Demethylmenaquinone | intracellular | 2.5.1.74 | CDBH8_0357 | -
MNXR59755_i: S-adenosyl-L-methione:demethylmenaquinone methyltransferase | H(+) + S-adenosyl-L-homocysteine + Menaquinone <=> S-adenosyl-L-methionine + 2-Demethylmenaquinone | intracellular | 2.1.1.163 | CDBH8_0364 | -
MNXR60302_i: R06859 | H(+) + Phylloquinone + S-adenosyl-L-homocysteine <=> S-adenosyl-L-methionine + demethylphylloquinone | intracellular | 2.1.1.163 | CDBH8_0364 | -
MNXR60301_i: R06858 | 1,4-dihydroxy-2-naphthoate + Phytyl diphosphate <=> diphosphate(3-) + CO(2) + demethylphylloquinone | intracellular | 2.5.1.- | CDBH8_0357 | -
MNXR60917_i: R08774 | S-adenosyl-L-homocysteine + 2-Polyprenyl-3-methyl-6-methoxy-1,4-benzoquinone <=> S-adenosyl-L-methionine + 2-Polyprenyl-6-methoxy-1,4-benzoquinone | intracellular | 2.1.1.201 | CDBH8_0364 | -
MNXR56039_i: methyltransferase | H(+) + S-adenosyl-L-homocysteine + 2-Octaprenyl-3-methyl-6-methoxy-1,4-benzoquinone <=> S-adenosyl-L-methionine + 6-methoxy-2-octaprenyl-1,4-benzoquinone | intracellular | 2.1.1.163, 2.1.1.201 | CDBH8_0364 | -
MNXR3070_i: chorismate hydroxymutase | chorismate(2-) <=> isochorismate(2-) | intracellular | 5.4.4.2, 5.4.99.6 | CDBH8_1094 or MetaCyc_GHAI_1118_MONOMER | -
MNXR32524_i: L-tyrosine:2-oxoglutarate aminotransferase | 2-oxoglutarate + L-tyrosine zwitterion <=> 3-(4-hydroxyphenyl)pyruvate + L-glutamate | intracellular | 2.6.1.1, 2.6.1.5, 2.6.1.57, 2.6.1.9 | CDBH8_0180 or CDBH8_1552 or CDBH8_1655 | -
MNXR9109_i: 1,4-dihydroxy-2-naphthoyl-CoA hydrolase | H2O + 1,4-dihydroxy-2-naphthoyl-CoA(4-) <=> H(+) + CoA + 1,4-dihydroxy-2-naphthoate | intracellular | 3.1.2.28 | - | -